AGORA2 Collinsella ihuae GD8, a genome-scale metabolic model of Collinsella ihuae GD8: subsystems with one or two reactions

Aminobenzoate degradation
1. 4-Nitrophenyl phosphate phosphohydrolase, EC 3.1.3.1, 3.1.3.2, 3.1.3.41
   4-nitrophenyl phosphate(2-) + H2O -> H+ + phosphate + 4-Hydroxynitrobenzene, p-Nitrophenol  (cytosol)
   Genes: BN3789_RS01480

Glutathione metabolism
1. Alanyl Aminopeptidase (Cys-Gly), EC 3.4.11.1, 3.4.11.2, 3.4.11.23, 3.4.13.-, 3.4.13.18
   L-cysteinylglycine + H2O -> L-cysteine + Glycine  (cytosol)
   Genes: BN3789_RS10510 or (BN3789_RS08130 or BN3789_RS07470)
2. Gamma-glutamyltransferase, EC 2.3.2.2
   L-cysteinylglycine + L-glutamate -> Reduced glutathione + H2O  (cytosol)

Biotin metabolism
1. biotin-carboxyl-carrier-protein:carbon-dioxide ligase (ADP-forming)
   Holocarboxylase (biotin covalent bound to Lys residue of apoC) + ATP + Bicarbonate -> ADP + Carboxybiotin-carboxyl-carrier protein + H+ + phosphate  (cytosol)
   Genes: BN3789_RS04100 and BN3789_RS12995

Benzoate degradation
1. 4-carboxymuconolactone decarboxylase, EC 4.1.1.44
   2-Carboxy-2,5-dihydro-5-oxofuran-2-acetate + H+ -> 5-Oxo-4,5-dihydrofuran-2-acetate + CO2  (cytosol)
   Genes: BN3789_RS05555 or BN3789_RS05545

Heme synthesis
1. Ferrochelatase, Cytosol
   Fe2+ + Protoporphyrin -> 2 H+ + Protoheme  (cytosol)
   Genes: BN3789_RS09160

Nucleotide sugar metabolism
1. Glucose-1-Phosphate Thymidylyltransferase, EC 2.7.7.24
   dTTP + D-Glucose 1-phosphate + H+ -> dTDP-glucose(2-) + Diphosphate  (cytosol)
   Genes: BN3789_RS06320
2. DTDPglucose 4, 6-Dehydratase, EC 4.2.1.46
   dTDP-glucose(2-) -> dTDP-4-dehydro-6-deoxy-alpha-D-glucose(2-) + H2O  (cytosol)
   Genes: BN3789_RS03940

tRNA Charging
1. Glutamyl-tRNA synthetase, EC 6.1.1.17
   ATP + L-glutamate + tRNA (Glu) -> AMP + L-Glutamyl-tRNA(Glu) + Diphosphate  (cytosol)
   Genes: BN3789_RS07885 or BN3789_RS07885
2. Prolyl-tRNA synthetase, EC 6.1.1.15
   ATP + L-proline + tRNA(Pro) -> AMP + Diphosphate + L-Prolyl-tRNA(Pro)  (cytosol)
   Genes: BN3789_RS07060

Tetrahydrobiopterin metabolism
1. GTP Cyclohydrolase I, EC 3.5.4.16
   GTP + H2O -> 7,8-dihydroneopterin 3-triphosphate(4-) + Formate + H+  (cytosol)
   Genes: BN3789_RS10815

Nitrogen metabolism
1. NADH:hydroxylamine oxidoreductase
   H2O + NAD+ + Ammonium <-> 2 H+ + Hydroxylamine + NADH  (cytosol)
   Genes: BN3789_RS02900

Squalene and cholesterol synthesis
1. Isopentenyl-Diphosphate D-Isomerase, EC 5.3.3.2
   Isopentenyl diphosphate <-> Dimethylallyl diphosphate  (cytosol)
   Genes: BN3789_RS02815

Lipopolysaccharide biosynthesis
1. 3-deoxy-manno-octulosonate cytidylyltransferase, EC 2.7.7.38
   CTP + 3-Deoxy-D-manno-2-octulosonate -> CMP-3-deoxy-D-manno-octulosonate + Diphosphate  (cytosol)
   Genes: BN3789_RS08485
2. dTDP-4-dehydrorhamnose reductase, reversible, EC 1.1.1.133
   dTDP-4-dehydro-6-deoxy-L-mannose(2-) + H+ + NADPH <-> dTDP-L-rhamnose + NADP+  (cytosol)
   Genes: BN3789_RS06315

Unassigned
1. Oxaloacetate Decarboxylase, EC 1.1.1.38, 1.1.1.40, 4.1.1.-, 4.1.1.3
   H+ + Oxaloacetate -> CO2 + Pyruvate  (cytosol)
   Genes: BN3789_RS04240 or BN3789_RS04250
2. ATP:(R)-Glycerate 3-Phosphotransferase Ec:2.7.1.31
   ATP + D-glycerate -> 3-Phospho-D-glycerate + ADP + H+  (cytosol)
   Genes: BN3789_RS03840

Butanoate metabolism
1. Phosphate butyryltransferase (EC 2.3.1.19)
   Butanoyl-CoA + phosphate <-> Butanoyl phosphate + CoA  (cytosol)
   Genes: BN3789_RS03150

Histone phosphorylation
1. Protein-N(pai)-phosphohistidine:sugar N(pai)-phosphotransferase
   H+ + Protein N-pros-phosphohistidine + L-Sorbose <-> Protein histidine + L-Sorbose 1-phosphate  (cytosol)
   Genes: BN3789_RS00320
2. Protein-N(pai)-phosphohistidine:sugar N(pai)-phosphotransferase
   galactitol + Protein N-pros-phosphohistidine -> Galactitol 1-phosphate + Protein histidine  (cytosol)
   Genes: BN3789_RS01005 or BN3789_RS01005 or BN3789_RS01005

Oxidative phosphorylation
1. Inorganic Diphosphatase, EC 3.6.1.1
   H2O + Diphosphate -> H+ + 2 phosphate  (cytosol)
   Genes: BN3789_RS00720

Selenoamino acid metabolism
1. Selenophosphate Synthase, EC 2.7.9.3
   ATP + H2O + Selenide -> AMP + phosphate + Selenophosphate  (cytosol)
   Genes: BN3789_RS08320

Sulfur metabolism
1. Thioredoxin reductase (EC 1.8.1.9)
   H+ + NADPH + Oxidized thioredoxin <-> NADP+ + Reduced thioredoxin  (cytosol)
   Genes: BN3789_RS06825

CoA catabolism
1. ATP:Pantothenate 4-Phosphotransferase, EC 2.7.1.33
   N-[(R)-pantothenoyl]-L-cysteinate + ATP <-> N-((R)-4-Phosphopantothenoyl)-L-cysteine + ADP + H+  (cytosol)
   Genes: BN3789_RS01925 or BN3789_RS05130